One subsystem of dec_sp_cf (Porthmeus/MeMoMe), a genome-scale metabolic model of an organism or community that the file does not name: 28 reactions.

1. isohexadecanoyl-phosphatidate cytidylyltransferase, EC 2.7.7.41
   CTP + 1,2-diisohexadecanoyl-sn-glycerol 3-phosphate <=> PPi + CDP-1,2-diisohexadecanoylglycerol  (cytosol)

2. CDP-diacylglycerol synthetase (n-C18:0), EC 2.7.7.41
   1,2-dioctadecanoyl-sn-glycerol 3-phosphate + CTP <=> CDP-1,2-dioctadecanoylglycerol + PPi  (cytosol)

3. Phosphatidylserine syntase (n-C18:0), EC 2.7.8.8
   CDP-1,2-dioctadecanoylglycerol + L-Serine => H+ + CMP + phosphatidylserine dioctadecanoyl  (cytosol)
   Note: GF.2.3.1.41.cpd11433

4. Phosphatidylserine decarboxylase (n-C18:0), EC 4.1.1.65
   2 H+ + phosphatidylserine dioctadecanoyl => phosphatidylethanolamine dioctadecanoyl + CO2  (cytosol)
   Note: GF.1.2.1.25.cpd15750

5. anteisoheptadecanoyl-phosphatidate cytidylyltransferase, EC 2.7.7.41
   CTP + 1,2-dianteisoheptadecanoyl-sn-glycerol 3-phosphate <=> PPi + CDP-1,2-dianteisoheptadecanoylglycerol  (cytosol)

6. CDP-diacylglycerol synthetase (n-C14:1), EC 2.7.7.41
   1,2-ditetradec-7-enoyl-sn-glycerol 3-phosphate + CTP <=> PPi + CDP-1,2-ditetradec-7-enoylglycerol  (cytosol)

7. CDP-diacylglycerol synthetase (n-C16:0), EC 2.7.7.41
   1,2-dihexadecanoyl-sn-glycerol 3-phosphate + CTP + H+ <=> PPi + CDP-1,2-dihexadecanoylglycerol  (cytosol)

8. Phosphatidylserine syntase (n-C16:0), EC 2.7.8.8
   L-Serine + CDP-1,2-dihexadecanoylglycerol => H+ + CMP + phosphatidylserine dihexadecanoyl  (cytosol)

9. Phosphatidylserine decarboxylase (n-C16:0), EC 4.1.1.65
   2 H+ + phosphatidylserine dihexadecanoyl => CO2 + phosphatidylethanolamine dihexadecanoyl  (cytosol)

10. CDP-diacylglycerol synthetase (n-C18:1), EC 2.7.7.41
   1,2-dioctadec-11-enoyl-sn-glycerol 3-phosphate + CTP <=> PPi + CDP-1,2-dioctadec-11-enoylglycerol  (cytosol)

11. isotetradecanoyl-phosphatidate cytidylyltransferase, EC 2.7.7.41
   1,2-diisotetradecanoyl-sn-glycerol 3-phosphate + CTP <=> CDP-1,2-diisotetradecanoylglycerol + PPi  (cytosol)

12. CDP-diacylglycerol synthetase (n-C14:0), EC 2.7.7.41
   CTP + 1,2-ditetradecanoyl-sn-glycerol 3-phosphate <=> PPi + CDP-1,2-ditetradecanoylglycerol  (cytosol)

13. Phosphatidylserine syntase (n-C14:0), EC 2.7.8.8
   L-Serine + CDP-1,2-ditetradecanoylglycerol => H+ + CMP + phosphatidylserine ditetradecanoyl  (cytosol)
   Note: GF.3.1.3.27.cpd15540

14. Phosphatidylserine decarboxylase (n-C14:0), EC 4.1.1.65
   2 H+ + phosphatidylserine ditetradecanoyl => CO2 + phosphatidylethanolamine ditetradecanoyl  (cytosol)
   Note: GF.3.1.3.27.cpd15536

15. isopentadecanoyl-phosphatidate cytidylyltransferase, EC 2.7.7.41
   CTP + 1,2-diisopentadecanoyl-sn-glycerol 3-phosphate <=> CDP-1,2-diisopentadecanoylglycerol + PPi  (cytosol)

16. anteisopentadecanoyl-phosphatidate cytidylyltransferase, EC 2.7.7.41
   1,2-dianteisopentadecanoyl-sn-glycerol 3-phosphate + CTP <=> CDP-1,2-dianteisopentadecanoylglycerol + PPi  (cytosol)

17. CDP-diacylglycerol synthetase (n-C16:1), EC 2.7.7.41
   CTP + 1,2-dihexadec-9-enoyl-sn-glycerol 3-phosphate <=> CDP-1,2-dihexadec-9-enoylglycerol + PPi  (cytosol)

18. isoheptadecanoyl-phosphatidate cytidylyltransferase, EC 2.7.7.41
   1,2-diisoheptadecanoyl-sn-glycerol 3-phosphate + CTP <=> PPi + CDP-1,2-diisoheptadecanoylglycerol  (cytosol)

19. anteisoheptadecanoyl-lipoteichoic acid synthesis (n=24), unlinked, D-alanine substituted
   Anteisoheptadecanoyllipoteichoic acid (n=24), linked, unsubstituted + 24 D-Alanine + 24 ATP => 24 PPi + 24 AMP + Anteisoheptadecanoyllipoteichoic acid (n=24), linked, D-alanine substituted  (cytosol)

20. Phosphatidate phosphatase (n-C18:0), EC 3.1.3.4
   1,2-dioctadecanoyl-sn-glycerol 3-phosphate + H2O => Phosphate + H+ + 1,2-Diacyl-sn-glycerol dioctadecanoyl  (cytosol)

21. stearoyl-UDP-glucosyltransferase (monoglucosyl)
   UDP-glucose + 1,2-Diacyl-sn-glycerol dioctadecanoyl => UDP + Monoglucosyl-1,2 distearoylglycerol  (cytosol)
   Note: GF.3.1.3.4.cpd15749

22. stearoyl-UDP-glucosyltransferase (diglucosyl)
   UDP-glucose + Monoglucosyl-1,2 distearoylglycerol => UDP + Diglucosyl-1,2 distearoylglycerol  (cytosol)
   Note: GF.2.3.1.41.cpd15749

23. stearoyl-lipoteichoic acid synthesis (n=24), linked, unsubstituted, EC 2.7.8.12
   24 CDPglycerol + Diglucosyl-1,2 distearoylglycerol => Stearoyllipoteichoic acid (n=24), linked, unsubstituted + 24 CMP  (cytosol)
   Note: GF.1.2.1.25.cpd15749

24. stearoyl-lipoteichoic acid synthesis (n=24), unlinked, D-alanine substituted
   Stearoyllipoteichoic acid (n=24), linked, unsubstituted + 24 D-Alanine + 24 ATP => Stearoyllipoteichoic acid (n=24), linked, D-alanine substituted + 24 PPi + 24 AMP  (cytosol)

25. isoheptadecanoyl-phosphatidic acid phosphatase, EC 3.1.3.4
   1,2-diisoheptadecanoyl-sn-glycerol 3-phosphate + H2O => Phosphate + H+ + 1,2-Diisoheptadecanoyl-sn-glycerol  (cytosol)
   Note: GF.3.6.3.40.cpd15667

26. phosphatidylglycerol phosphate phosphatase (n-C14:0), EC 3.1.3.27
   H2O + Phosphatidylglycerophosphate ditetradecanoyl => Phosphate + H+ + Phosphatidylglycerol ditetradecanoyl  (cytosol)
   Note: GF.3.1.3.27.cpd15538

27. phosphatidylglycerol phosphate phosphatase (n-C18:0), EC 3.1.3.27
   Phosphatidylglycerophosphate dioctadecanoyl + H2O => Phosphate + H+ + Phosphatidylglycerol dioctadecanoyl  (cytosol)
   Note: GF.4.1.1.65.cpd15531

28. phosphatidylglycerol phosphate phosphatase (n-C16:0), EC 3.1.3.27
   Phosphatidylglycerophosphate dihexadecanoyl + H2O => Phosphate + Phosphatidylglycerol dihexadecanoyl  (cytosol)
   Note: GF.3.1.3.4.cpd15750

Subsystem: (80) diacylglycerol and triacylglycerol- pa